Cardiolipin Biosynthesis CL(13:0/18:0/a-21:0/a-25:0) (SMP0195533)

Organism: Homo sapiens
Category: Metabolite Pathway / Metabolic

Summary:
Cardiolipin (CL) is an important component of the inner mitochondrial membrane where it constitutes about 20% of the total lipid composition. It is essential for the optimal function of numerous enzymes that are involved in mitochondrial energy metabolism (Wikipedia). Cardiolipin biosynthesis occurs mainly in the mitochondria, but there also exists an alternative synthesis route for CDP-diacylglycerol that takes place in the endoplasmic reticulum. This second route may supplement this pathway. All membrane-localized enzymes are coloured dark green in the image. First, dihydroxyacetone phosphate (or glycerone phosphate) from glycolysis is used by the cytosolic enzyme glycerol-3-phosphate dehydrogenase [NAD(+)] to synthesize sn-glycerol 3-phosphate. Second, the mitochondrial outer membrane enzyme glycerol-3-phosphate acyltransferase esterifies an acyl-group to the sn-1 position of sn-glycerol 3-phosphate to form 1-acyl-sn-glycerol 3-phosphate (lysophosphatidic acid or LPA). Third, the enzyme 1-acyl-sn-glycerol-3-phosphate acyltransferase converts LPA into phosphatidic acid (PA or 1,2-diacyl-sn-glycerol 3-phosphate) by esterifying an acyl-group to the sn-2 position of the glycerol backbone. PA is then transferred to the inner mitochondrial membrane to continue cardiolipin synthesis. Fourth, magnesium-dependent phosphatidate cytidylyltransferase catalyzes the conversion of PA into CDP-diacylglycerol. Fifth, CDP-diacylglycerol--glycerol-3-phosphate 3-phosphatidyltransferase synthesizes phosphatidylglycerophosphate (PGP). Sixth, phosphatidylglycerophosphatase and protein-tyrosine phosphatase dephosphorylates PGP to form phosphatidylglycerol (PG). Last, cardiolipin synthase catalyzes the synthesis of cardiolipin by transferring a phosphatidyl group from a second CDP-diacylglycerol to PG. It requires a divalent metal cation cofactor.

Reactions among these elements:
1. Dihydroxyacetone phosphate + NADH => Glycerol 3-phosphate + NAD; catalyst: Glycerol-3-phosphate dehydrogenase [NAD(+)], cytoplasmic (GPD1)

Proteins:
Glycerol-3-phosphate dehydrogenase [NAD(+)], cytoplasmic (GPD1, P21695); 1-Acyl-sn-glycerol-3-phosphate acyltransferase epsilon (AGPAT5, Q9NUQ2); Phosphatidate cytidylyltransferase 2 (CDS2, O95674); CDP-diacylglycerol--glycerol-3-phosphate 3-phosphatidyltransferase, mitochondrial (PGS1, Q32NB8); Phosphatidylglycerophosphatase and protein-tyrosine phosphatase 1 (PTPMT1, Q8WUK0); Cardiolipin synthase (CRLS1, Q9UJA2); Glycerol-3-phosphate acyltransferase

Genes in the diagram:
GPAM

Metabolites:
CDP-DG(a-21:0/a-25:0); Coenzyme A; Cytidine monophosphate; Cytidine triphosphate; Dihydroxyacetone phosphate; Glycerol 3-phosphate; Hydrogen Ion; NAD; NADH; PG(16:0/16:0); Phosphate; Pyrophosphate; Stearoyl-CoA; Tridecanoyl-CoA; Water

References:
PMID 16678169, PMID 21173190, PMID 22409430, PMID 16460752, PMID 24549054, PMID 7772607, PMID 14702039, PMID 17974005